Model Exported from COBRA Toolbox (JunGeng/Microbiota-D3): Lysine biosynthesis
Organism: an organism or community that the file does not name
7 reactions and 7 genes.
The model file names no subsystems; reactions are grouped by the subsystem or pathway that their identifiers have in BiGG, VMH, KEGG or MetaCyc, so a group may be only a fragment of its pathway.

- Pyruvate + L-Aspartate4-semialdehyde -> H2O + 2 H+ + (2S,4S)-4-Hydroxy-2,3,4,5-tetrahydrodipicolinate in the cytosol. L-aspartate-4-semialdehyde hydro-lyase [adding pyruvate and cyclizing; (2S,4S)-4-hydroxy-2,3,4,5-tetrahydrodipicolinate-forming] (EC 4.3.3.7), encoded by SMU_990.
- NADPH + 2 H+ + (2S,4S)-4-Hydroxy-2,3,4,5-tetrahydrodipicolinate -> H2O + NADP + tetrahydrodipicolinate in the cytosol. 2,3,4,5-Tetrahydrodipicolinate:NADP+ oxidoreductase (EC 1.17.1.8), encoded by SMU_900.
- H2O + Succinyl-CoA + tetrahydrodipicolinate -> CoA + N-Succinyl-L-2-amino-6-oxopimelate in the cytosol. Succinyl-CoA:2,3,4,5-tetrahydropyridine-2,6-dicarboxylate (EC 2.3.1.117), encoded by SMU_317.
- L-Glutamate + N-Succinyl-L-2-amino-6-oxopimelate <-> 2-Oxoglutarate + N-Succinyl-L-2,6-diaminopimelate in the cytosol. N-Succinyl-L-2,6-diaminoheptanedioate:2-ocoglytarate (EC 2.6.1.17), encoded by SMU_666.
- H2O + N-Succinyl-L-2,6-diaminopimelate -> Succinate + LL-2,6-Diaminopimelate in the cytosol. N-Succinyl-LL-2,6-diaminoheptanedioate amidohydrolase (EC 3.5.1.18), encoded by SMU_1940c.
- LL-2,6-Diaminopimelate <-> meso-2,6-Diaminopimelate in the cytosol. LL-2,6-Diaminoheptanedioate 2-epimerase (EC 5.1.1.7), encoded by SMU_Gap1.
- H+ + meso-2,6-Diaminopimelate -> CO2 + L-Lysine in the cytosol. meso-2,6-Diaminoheptanedioate carboxy-lyase (EC 4.1.1.20), encoded by SMU_1721c.

Genes: SMU_1721c, SMU_1940c, SMU_Gap1, SMU_900, SMU_317, SMU_666, SMU_990